lupulone and humulone biosynthesis in Brevundimonas naejangsanensis
Subsystem of Brevundimonas-naejangsanensis (paromita98/RECONSTRUCTION-OF-GENOME-SCALE-METABOLIC-MODEL), a genome-scale metabolic model of Brevundimonas naejangsanensis. It holds 3 reactions and 1 gene.

reaction | equation | compartment | EC | gene rule | PMID
Acetate:CoA ligase (AMP-forming) | ATP + CoA + Acetate → PPi + H+ + AMP + Acetyl-CoA | cytosol | 6.2.1.1 | NZ_CP032707_1_1625124_1623208 | -
ATP:acetate adenylyltransferase | ATP + Acetate → PPi + Acetyl adenylate | cytosol | 6.2.1.1 | NZ_CP032707_1_1625124_1623208 | -
acetyl adenylate:CoA acetyltransferase | CoA + Acetyl adenylate → H+ + AMP + Acetyl-CoA | cytosol | 6.2.1.1 | NZ_CP032707_1_1625124_1623208 | -